A KEGG organism pathway
Organism: Leclercia sp. LSNIH3 (Prokaryotes > Bacteria > Enterobacteria > Leclercia)
Genes are placed on KEGG's reference pathway by orthology. The organism may not use every step.

Reactions:
- Malonyl-CoA + Acyl-carrier protein => Malonyl-[acyl-carrier protein]. Malonyl-CoA + Acyl-carrier protein <=> CoA + Malonyl-[acyl-carrier protein] (R01626, EC 2.3.1.39). Catalysed by [acyl-carrier-protein] S-malonyltransferase: fabD (C3F35_02745).
- Apo-[acyl-carrier protein] => Acyl-carrier protein. CoA + Apo-[acyl-carrier protein] <=> Adenosine 3',5'-bisphosphate + Acyl-carrier protein (R01625, EC 2.7.8.7). Catalysed by holo-[acyl-carrier protein] synthase: acpS (C3F35_17670); enterobactin synthetase component D / holo-[acyl-carrier protein] synthase: C3F35_05690.

Other genes on the map:
- C3F35_02735: acyl carrier protein [K02078]
- C3F35_13185: acyl carrier protein [K02078]
- C3F35_13190: acyl carrier protein [K02078]

This pathway is Mycolic acid biosynthesis - Leclercia sp. LSNIH3.
KEGG pathway leh00074
Class: Metabolism > Lipid metabolism

Mycolic acids are alpha-alkyl, beta-hydroxy long-chain fatty acids, which are essential components of the cell walls of mycobacteria and related bacteria such as Nocardia and Rhodococcus. The structures of mycolic acids are composed of a meromycolic chain and an alpha-branch. Functional groups and carbon chain lengths vary depending on the genus, species and strain levels of bacteria. Corynebacteria also synthesize mycolic acids, called corynomycolic acids, which are shorter and less modified than mycobacterial mycolic acids. In mycobacteria, the biosynthetic pathway starts with de novo synthesis and elongation of fatty acids by FAS I and FAS II, respectively. FAS II products undergo further elongation, desaturation and modification to produce meromycolic acids, while carboxylation of very-long-chain acyl-CoA further elongated by FAS I yields carboxyacyl-CoA (alpha-branch). Mycolic beta-ketoester formed by condensation of the activated meromycolic chain and the carboxylated acyl chain, upon reduction, leads to the mature mycolate, TMM (trehalose monomycolate). Mycolyltransferase (Ag85) then catalyzes the transfer of a mycolate from TMM to the cell wall arabinogalactan and to other TMMs to form mAGP and TDM (trehalose dimycolate), respectively.
